One subsystem of EMBL GEMs Alistipes ihumii AP11, a genome-scale metabolic model of Alistipes ihumii AP11: 4 reactions and 5 genes.
The model file names no subsystems; reactions are grouped by the subsystem or pathway that their identifiers have in BiGG, VMH, KEGG or MetaCyc, so a group may be only a fragment of its pathway.

- Acetate + ATP <-> Acetyl phosphate + ADP in the cytosol. Acetate kinase (EC 2.7.2.15), encoded by NQ491_RS01550 [WP_019245111_1] or purT [WP_019245152_1].
- Acetyl-CoA + Phosphate <-> Acetyl phosphate + CoA in the cytosol. Phosphotransacetylase (EC 2.3.1.8), encoded by pta [WP_019245110_1] or NQ491_RS01545 [WP_019245112_1].
- Ethanol + NAD+ <-> Acetaldehyde + H+ + NADH in the cytosol. Alcohol dehydrogenase (ethanol) (EC 1.1.1.71), no gene assigned.
- Reduced glutathione + D-Lactaldehyde + NAD+ <-> H+ + (R)-S-Lactoylglutathione + NADH in the cytosol. D-Lactaldehyde NAD+ oxidoreductase (glutathione-formylating), encoded by NQ491_RS04620 [WP_026089730_1].

Genes: NQ491_RS01550, purT, NQ491_RS04620, pta, NQ491_RS01545

Subsystem: Pyruvate metabolism